Organism: Pseudomonas putida W619
Category: Metabolite Pathway / Metabolic
Propagated by homology from SMP0000938

Description:
The pathways of the metabolism of phenylalaline begins with the conversion of chorismate to prephenate through a P-protein (chorismate mutase:pheA). Prephenate then interacts with a hydrogen ion through the same previous enzyme resulting in a release of carbon dioxide, water and a phenolpyruvic acid. Three enzymes those enconde by tyrB, aspC and ilvE are involved in catalyzing the third step of these pathways, all three can contribute to the synthesis of phenylalanine: only tyrB and aspC contribute to biosynthesis of tyrosine. Phenolpyruvic acid can also be obtained from a reversivle reaction with ammonia, a reduced acceptor and a D-amino acid dehydrogenase, resulting in a water, an acceptor and a D-phenylalanine, which can be then transported into the periplasmic space by aromatic amino acid exporter. L-phenylalanine also interacts in two reversible reactions, one involved with oxygen through a catalase peroxidase resulting in a carbon dioxide and 2-phenylacetamide. The other reaction involved an interaction with oxygen through a phenylalanine aminotransferase resulting in a oxoglutaric acid and phenylpyruvic acid. L-phenylalanine can be imported into the cytoplasm through an aromatic amino acid:H+ symporter AroP. The compound can also be imported into the periplasmic space through a transporter: L-amino acid efflux transporter.

Pathway: Phenylalanine Metabolism (SMP0421633)